A KEGG organism pathway
Organism: Dactylosporangium vinaceum NRRL B-16293 (Prokaryotes > Bacteria > Actinomycetota > Dactylosporangium)
Derived from the reference map by orthology, which does not show that the pathway is active here.

[Genes]
  ligA (Dmats_07355): NAD-dependent DNA ligase LigA [K01972; EC 6.5.1.2]
  ligA (Dmats_30235): NAD-dependent DNA ligase LigA [K01972; EC 6.5.1.2]
  polA (Dmats_37285): DNA polymerase I [K02335; EC 2.7.7.7]
  Dmats_04835: ATP-dependent helicase [K03657; EC 5.6.2.4]
  Dmats_04880: ATP-dependent DNA helicase UvrD2 [K03657; EC 5.6.2.4]
  pcrA (Dmats_43995): DNA helicase PcrA [K03657; EC 5.6.2.4]
  uvrA (Dmats_09605): excinuclease ABC subunit A [K03701]
  uvrB (Dmats_37270): excinuclease ABC subunit B [K03702]
  mfd (Dmats_43885): transcription-repair coupling factor [K03723; EC 5.6.2.4]
  Dmats_45280: DEAD\/DEAH box helicase [K10843; EC 5.6.2.4]

The pathway described above: Nucleotide excision repair - Dactylosporangium vinaceum NRRL B-16293
KEGG pathway dmat03420
Class: Genetic Information Processing > Replication and repair
